Lactobacillus plantarum strain Nizo3892 (Tjmoutinho/Lactobacillus): Peptidoglycan biosynthesis
Organism: Lactiplantibacillus plantarum
7 reactions and 5 genes.
The model file names no subsystems; reactions are grouped by the subsystem or pathway that their identifiers have in BiGG, VMH, KEGG or MetaCyc, so a group may be only a fragment of its pathway.

1. UDP-N-acetylmuramoyl-L-alanyl-D-glutamate:L-lysine gamma-ligase (ADP-forming) (rxn02009_c), EC 6.3.2.7
   ATP + L-Lysine + UDP-N-acetylmuramoyl-L-alanyl-D-glutamate <=> ADP + Phosphate + H+ + UDP-N-acetylmuramoyl-L-alanyl-D-glutamyl-L-lysine  (cytosol)
   Genes: 1590_._225_._peg_._258

2. Undecaprenyl-diphosphate phosphohydrolase (rxn03901_c), EC 3.6.1.27
   H2O + Bactoprenyl diphosphate => Phosphate + 2 H+ + Undecaprenylphosphate  (cytosol)
   Genes: 1590_._225_._peg_._2795

3. UDPMurAc(oyl-L-Ala-D-gamma-Glu-L-Lys-D-Ala-D-Ala):undecaprenyl-phosphate phospho-N-acetylmuramoyl-pentapeptide-transferase (rxn03903_c), EC 2.7.8.13
   Undecaprenylphosphate + UDPMurAc(oyl-L-Ala-D-gamma-Glu-L-Lys-D-Ala-D-Ala) <=> UMP + MurAc(oyl-L-Ala-D-gamma-Glu-L-Lys-D-Ala-D-Ala)-diphospho- undecaprenol  (cytosol)
   Genes: 1590_._225_._peg_._787

4. UDP-N-acetylmuramoyl-L-alanyl-gamma-D-glutamyl-meso-2,6-diaminopimeloyl-D-alanyl-D-alanine:undecaprenyl-phosphate phospho-N-acetylmuramoyl-pentapeptide-transferase (rxn03904_c), EC 2.7.8.13
   Undecaprenylphosphate + UDP-N-acetylmuramoyl-L-alanyl-D-glutamyl-6-carboxy-L-lysyl-D-alanyl- D-alanine <=> UMP + Undecaprenyl-diphospho-N-acetylmuramoyl-L-alanyl-D-glutamyl-meso-2-6-diaminopimeloyl-D-alanyl-D-alanine  (cytosol)
   Genes: 1590_._225_._peg_._787

5. UDP-N-acetyl-D-glucosamine:undecaprenyl-diphospho-N-acetylmuramoyl-L-alanyl-gamma-D-glutamyl-meso-2,6-diaminopimeloyl-D-alanyl-D-alanine 4-beta-N-acetylglucosaminlytransferase (rxn03408_c), EC 2.4.1.227
   UDP-N-acetylglucosamine + Undecaprenyl-diphospho-N-acetylmuramoyl-L-alanyl-D-glutamyl-meso-2-6-diaminopimeloyl-D-alanyl-D-alanine <=> UDP + Undecaprenyl-diphospho-N-acetylmuramoyl--N-acetylglucosamine-L-ala-D-glu-meso-2-6-diaminopimeloyl-D-ala-D-ala  (cytosol)
   Genes: 1590_._225_._peg_._785

6. UDP-N-acetyl-D-glucosamine:N-acetyl-alpha-D-muramyl(oyl-L-Ala-gamma-D-Glu-L-Lys-D-Ala-D-Ala)-diphosphoundecaprenol 4-beta-N-acetylglucosaminlytransferase (rxn03933_c), EC 2.4.1.227
   UDP-N-acetylglucosamine + MurAc(oyl-L-Ala-D-gamma-Glu-L-Lys-D-Ala-D-Ala)-diphospho- undecaprenol <=> UDP + Undecaprenyl-diphospho-N-acetylmuramoyl-(N-acetylglucosamine)-L-alanyl-gamma-D-glutamyl-L-lysyl-D-alanyl-D-alanine  (cytosol)
   Genes: 1590_._225_._peg_._785

7. Undecaprenyl-diphospho-N-acetylmuramoyl-(N-acetylglucosamine)-L-alanyl-gamma-D-glutamyl-L-lysyl-D-alanyl-D-alanine:ammonia ligase (ADP-forming) (rxn03407_c), EC 6.3.5.-
   ATP + NH3 + Undecaprenyl-diphospho-N-acetylmuramoyl-(N-acetylglucosamine)-L-alanyl-gamma-D-glutamyl-L-lysyl-D-alanyl-D-alanine => ADP + Phosphate + H+ + Undecaprenyl-diphospho-N-acetylmuramoyl-(N-acetylglucosamine)-L-alanyl-D-isoglutaminyl-L-lysyl-D-alanyl-D-alanine  (cytosol)
   Genes: 1590_._225_._peg_._268